# Cardiolipin Biosynthesis CL(a-13:0/14:0/i-14:0/19:0) (SMP0309505)

Organism: Mus musculus
Category: Metabolite Pathway / Metabolic

## Description
Cardiolipin (CL) is an important component of the inner mitochondrial membrane where it constitutes about 20% of the total lipid composition. It is essential for the optimal function of numerous enzymes that are involved in mitochondrial energy metabolism (Wikipedia). Cardiolipin biosynthesis occurs mainly in the mitochondria, but there also exists an alternative synthesis route for CDP-diacylglycerol that takes place in the endoplasmic reticulum. This second route may supplement this pathway. All membrane-localized enzymes are coloured dark green in the image. First, dihydroxyacetone phosphate (or glycerone phosphate) from glycolysis is used by the cytosolic enzyme glycerol-3-phosphate dehydrogenase [NAD(+)] to synthesize sn-glycerol 3-phosphate. Second, the mitochondrial outer membrane enzyme glycerol-3-phosphate acyltransferase esterifies an acyl-group to the sn-1 position of sn-glycerol 3-phosphate to form 1-acyl-sn-glycerol 3-phosphate (lysophosphatidic acid or LPA). Third, the enzyme 1-acyl-sn-glycerol-3-phosphate acyltransferase converts LPA into phosphatidic acid (PA or 1,2-diacyl-sn-glycerol 3-phosphate) by esterifying an acyl-group to the sn-2 position of the glycerol backbone. PA is then transferred to the inner mitochondrial membrane to continue cardiolipin synthesis. Fourth, magnesium-dependent phosphatidate cytidylyltransferase catalyzes the conversion of PA into CDP-diacylglycerol. Fifth, CDP-diacylglycerol--glycerol-3-phosphate 3-phosphatidyltransferase synthesizes phosphatidylglycerophosphate (PGP). Sixth, phosphatidylglycerophosphatase and protein-tyrosine phosphatase dephosphorylates PGP to form phosphatidylglycerol (PG). Last, cardiolipin synthase catalyzes the synthesis of cardiolipin by transferring a phosphatidyl group from a second CDP-diacylglycerol to PG. It requires a divalent metal cation cofactor.

## Reactions among these elements
1. Dihydroxyacetone phosphate + NADH => Glycerol 3-phosphate + NAD; enzyme: Glycerol-3-phosphate dehydrogenase [NAD(+)], cytoplasmic (Gpd1)
2. Anteisotridecanoyl-CoA + Glycerol 3-phosphate => Coenzyme A + LysoPA(a-13:0/0:0); enzyme: Glycerol-3-phosphate acyltransferase

## Proteins
Glycerol-3-phosphate dehydrogenase [NAD(+)], cytoplasmic (Gpd1, P13707); Glycerol-3-phosphate dehydrogenase [NAD(+)], cytoplasmic (Gpd1, Q5DTS5); 1-Acyl-sn-glycerol-3-phosphate acyltransferase epsilon (Agpat5, Q9D1E8); 1-acyl-sn-glycerol-3-phosphate acyltransferase epsilon (Agpat5, Q8CGN6); Phosphatidate cytidylyltransferase 2 (Cds2, Q99L43); Phosphatidate cytidylyltransferase 2 (Cds2, Q6NSU1); CDP-diacylglycerol--glycerol-3-phosphate 3-phosphatidyltransferase, mitochondrial (Pgs1, Q8BHF7); CDP-diacylglycerol--glycerol-3-phosphate 3-phosphatidyltransferase, mitochondrial (Pgs1, Q8R4R7); Phosphatidylglycerophosphatase and protein-tyrosine phosphatase 1 (Ptpmt1, Q66GT5); Phosphatidylglycerophosphatase and protein-tyrosine phosphatase 1 (Ptpmt1, Q9D622); Glycerol-3-phosphate acyltransferase; Cardiolipin synthase

## Genes in the diagram
Gpam, Crls1

## Metabolites
Anteisotridecanoyl-CoA; Coenzyme A; Cytidine monophosphate; Cytidine triphosphate; Dihydroxyacetone phosphate; Glycerol 3-phosphate; Hydrogen Ion; LysoPA(a-13:0/0:0); NAD; NADH; PG(16:0/16:0); Phosphate; Pyrophosphate; Tetradecanoyl-CoA ; Water

## References
PMID 3027100, PMID 3755721, PMID 3015943, PMID 1721057, PMID 16682971, PMID 16141072